A KEGG organism pathway
Organism: Methylobacterium radiotolerans (Prokaryotes > Bacteria > Alphaproteobacteria > Methylobacterium)
Genes are placed on KEGG's reference pathway by orthology. The organism may not use every step.

Reaction sequence 1
1) beta-D-Glucose 6-phosphate => D-Glucono-1,5-lactone 6-phosphate. beta-D-Glucose 6-phosphate + NADP+ <=> D-Glucono-1,5-lactone 6-phosphate + NADPH + H+ (R02736, EC 1.1.1.363, 1.1.1.49). Catalysed by glucose-6-phosphate 1-dehydrogenase: Mrad2831_3905, Mrad2831_4314. Alternatively: beta-D-Glucose 6-phosphate + NAD+ <=> D-Glucono-1,5-lactone 6-phosphate + NADH + H+ (R10907, EC 1.1.1.363). Catalysed by glucose-6-phosphate 1-dehydrogenase: Mrad2831_3905, Mrad2831_4314.
2) D-Glucono-1,5-lactone 6-phosphate => 6-Phospho-D-gluconate. D-Glucono-1,5-lactone 6-phosphate + H2O <=> 6-Phospho-D-gluconate (R02035, EC 3.1.1.31). Catalysed by 6-phosphogluconolactonase: Mrad2831_2308; 6-phosphogluconolactonase: Mrad2831_3411.
3) 6-Phospho-D-gluconate => D-Ribulose 5-phosphate. 6-Phospho-D-gluconate + NADP+ <=> D-Ribulose 5-phosphate + CO2 + NADPH + H+ (R01528, EC 1.1.1.44). Catalysed by 6-phosphogluconate dehydrogenase: Mrad2831_2307. Alternatively: 6-Phospho-D-gluconate + NAD+ <=> D-Ribulose 5-phosphate + CO2 + NADH + H+ (R10221, EC 1.1.1.343). Catalysed by 6-phosphogluconate dehydrogenase: Mrad2831_2307.
4) D-Ribulose 5-phosphate <=> D-Xylulose 5-phosphate (R01529, EC 5.1.3.1). Catalysed by ribulose-phosphate 3-epimerase: Mrad2831_3557.
5) From the product of step 3: D-Ribulose 5-phosphate <=> D-Ribose 5-phosphate. D-Ribose 5-phosphate <=> D-Ribulose 5-phosphate (R01056, EC 5.3.1.6). Catalysed by ribose 5-phosphate isomerase A: Mrad2831_2699.
6) D-Ribose 5-phosphate + D-Xylulose 5-phosphate <=> Sedoheptulose 7-phosphate + D-Glyceraldehyde 3-phosphate. Sedoheptulose 7-phosphate + D-Glyceraldehyde 3-phosphate <=> D-Ribose 5-phosphate + D-Xylulose 5-phosphate (R01641, EC 2.2.1.1). Catalysed by transketolase: Mrad2831_2305, Mrad2831_3002, Mrad2831_3003.
7) Sedoheptulose 7-phosphate + D-Glyceraldehyde 3-phosphate <=> D-Erythrose 4-phosphate + D-Fructose 6-phosphate (R08575, EC 2.2.1.2). Catalysed by transaldolase / glucose-6-phosphate isomerase: Mrad2831_2306.
8) D-Erythrose 4-phosphate + D-Xylulose 5-phosphate <=> D-Fructose 6-phosphate + D-Glyceraldehyde 3-phosphate. D-Fructose 6-phosphate + D-Glyceraldehyde 3-phosphate <=> D-Erythrose 4-phosphate + D-Xylulose 5-phosphate (R01067, EC 2.2.1.1). Catalysed by transketolase: Mrad2831_2305, Mrad2831_3002, Mrad2831_3003.
9) D-Fructose 6-phosphate <=> alpha-D-Glucose 6-phosphate. alpha-D-Glucose 6-phosphate <=> D-Fructose 6-phosphate (R13199, EC 5.3.1.9). Catalysed by transaldolase / glucose-6-phosphate isomerase: Mrad2831_2306.
10) alpha-D-Glucose 6-phosphate <=> beta-D-Glucose 6-phosphate (R02739, EC 5.3.1.9). Catalysed by transaldolase / glucose-6-phosphate isomerase: Mrad2831_2306.

Reaction sequence 2
1) Glycine => L-Serine. 5,10-Methylenetetrahydrofolate + Glycine + H2O <=> Tetrahydrofolate + L-Serine (R00945, EC 2.1.2.1). Catalysed by glycine hydroxymethyltransferase: Mrad2831_3956.
2) L-Serine => Hydroxypyruvate. L-Serine + Glyoxylate <=> Hydroxypyruvate + Glycine (R00588, EC 2.6.1.45). Catalysed by alanine-glyoxylate transaminase / serine-glyoxylate transaminase / serine-pyruvate transaminase: Mrad2831_3670.
3) Hydroxypyruvate => D-Glycerate. D-Glycerate + NAD+ <=> Hydroxypyruvate + NADH + H+ (R01388, EC 1.1.1.29). Catalysed by glycerate dehydrogenase: Mrad2831_3669.
4) D-Glycerate => 2-Phospho-D-glycerate. D-Glycerate + ATP <=> 2-Phospho-D-glycerate + ADP (R08572, EC 2.7.1.165). Catalysed by glycerate 2-kinase: Mrad2831_0126.
5) 2-Phospho-D-glycerate <=> Phosphoenolpyruvate. 2-Phospho-D-glycerate <=> Phosphoenolpyruvate + H2O (R00658, EC 4.2.1.11). Catalysed by enolase 1/2/3: Mrad2831_0984.
6) Phosphoenolpyruvate => Oxaloacetate. Orthophosphate + Oxaloacetate <=> H2O + Phosphoenolpyruvate + CO2 (R00345, EC 4.1.1.31). Catalysed by phosphoenolpyruvate carboxylase: Mrad2831_3664, Mrad2831_5111.
7) Oxaloacetate <=> (S)-Malate. (S)-Malate + NAD+ <=> Oxaloacetate + NADH + H+ (R00342, EC 1.1.1.37). Catalysed by malate dehydrogenase: Mrad2831_0919.
8) (S)-Malate => L-Malyl-CoA. ATP + (S)-Malate + CoA <=> ADP + Orthophosphate + L-Malyl-CoA (R01256, EC 6.2.1.9). Catalysed by malate-CoA ligase subunit alpha: Mrad2831_3665; malate-CoA ligase subunit beta: Mrad2831_3666.
9) L-Malyl-CoA <=> Glyoxylate. L-Malyl-CoA <=> Acetyl-CoA + Glyoxylate (R00473, EC 4.1.3.24). Catalysed by malyl-CoA/(S)-citramalyl-CoA lyase: Mrad2831_1650, Mrad2831_3663.
10) Glyoxylate => Glycine. Reaction R00588 (Mrad2831_3670), as in step 2 of reaction sequence 2.

Reaction sequence 3
1) Acetyl-CoA + Oxaloacetate <=> Citrate. Citrate + CoA <=> Acetyl-CoA + H2O + Oxaloacetate (R00351, EC 2.3.3.1). Catalysed by citrate synthase: Mrad2831_2023, Mrad2831_4867.
2) Citrate => Isocitrate. Citrate <=> cis-Aconitate + H2O (R01325, EC 4.2.1.3). Catalysed by aconitate hydratase A / 2-methylisocitrate dehydratase: Mrad2831_3580. Then: Isocitrate <=> cis-Aconitate + H2O (R01900, EC 4.2.1.3). Catalysed by aconitate hydratase A / 2-methylisocitrate dehydratase: Mrad2831_3580. Alternatively: Citrate <=> Isocitrate (R01324, EC 4.2.1.3). Catalysed by aconitate hydratase A / 2-methylisocitrate dehydratase: Mrad2831_3580.
3) Isocitrate => 2-Oxoglutarate. Isocitrate + NADP+ <=> Oxalosuccinate + NADPH + H+ (R01899, EC 1.1.1.42). Catalysed by isocitrate dehydrogenase: Mrad2831_5765. Then: Oxalosuccinate <=> 2-Oxoglutarate + CO2 (R00268, EC 1.1.1.42). Catalysed by isocitrate dehydrogenase: Mrad2831_5765. Alternatively: Isocitrate + NADP+ <=> 2-Oxoglutarate + CO2 + NADPH + H+ (R00267, EC 1.1.1.42). Catalysed by isocitrate dehydrogenase: Mrad2831_5765.
4) 2-Oxoglutarate + Enzyme N6-(lipoyl)lysine => [Dihydrolipoyllysine-residue succinyltransferase] S-succinyldihydrolipoyllysine. 2-Oxoglutarate + Thiamin diphosphate <=> 3-Carboxy-1-hydroxypropyl-ThPP + CO2 (R00621, EC 1.2.4.2). Catalysed by 2-oxoglutarate dehydrogenase E1 component: Mrad2831_0922. Then: 3-Carboxy-1-hydroxypropyl-ThPP + Enzyme N6-(lipoyl)lysine <=> [Dihydrolipoyllysine-residue succinyltransferase] S-succinyldihydrolipoyllysine + Thiamin diphosphate (R03316, EC 1.2.4.2). Catalysed by 2-oxoglutarate dehydrogenase E1 component: Mrad2831_0922. Alternatively: 2-Oxoglutarate + Enzyme N6-(lipoyl)lysine <=> [Dihydrolipoyllysine-residue succinyltransferase] S-succinyldihydrolipoyllysine + CO2 (R01700, EC 1.2.4.2). Catalysed by 2-oxoglutarate dehydrogenase E1 component: Mrad2831_0922.
5) [Dihydrolipoyllysine-residue succinyltransferase] S-succinyldihydrolipoyllysine => Succinyl-CoA + Enzyme N6-(dihydrolipoyl)lysine. Succinyl-CoA + Enzyme N6-(dihydrolipoyl)lysine <=> CoA + [Dihydrolipoyllysine-residue succinyltransferase] S-succinyldihydrolipoyllysine (R02570, EC 2.3.1.61). Catalysed by 2-oxoglutarate dehydrogenase E2 component (dihydrolipoamide succinyltransferase): Mrad2831_0924.
6) Enzyme N6-(dihydrolipoyl)lysine => Enzyme N6-(lipoyl)lysine. Enzyme N6-(dihydrolipoyl)lysine + NAD+ <=> Enzyme N6-(lipoyl)lysine + NADH + H+ (R07618, EC 1.8.1.4). Catalysed by dihydrolipoyl dehydrogenase: Mrad2831_0926, Mrad2831_0994, Mrad2831_3724, Mrad2831_5611.
7) Succinyl-CoA <=> Succinate. ATP + Succinate + CoA <=> ADP + Orthophosphate + Succinyl-CoA (R00405, EC 6.2.1.5). Catalysed by succinyl-CoA synthetase alpha subunit: Mrad2831_0921; succinyl-CoA synthetase beta subunit: Mrad2831_0920.
8) Succinate <=> Fumarate. Quinone + Succinate <=> Hydroquinone + Fumarate (R02164, EC 1.3.5.1). Catalysed by succinate dehydrogenase flavoprotein subunit: Mrad2831_0459; succinate dehydrogenase iron-sulfur subunit: Mrad2831_0460; succinate dehydrogenase cytochrome b subunit: Mrad2831_0457; succinate dehydrogenase membrane anchor subunit: Mrad2831_0458; succinate dehydrogenase flavoprotein subunit: Mrad2831_5984; succinate dehydrogenase iron-sulfur subunit: Mrad2831_5989; succinate dehydrogenase subunit C: Mrad2831_5988; succinate dehydrogenase subunit D: Mrad2831_5987.
9) Fumarate <=> (S)-Malate. (S)-Malate <=> Fumarate + H2O (R01082, EC 4.2.1.2). Catalysed by fumarate hydratase, class II: Mrad2831_4521, Mrad2831_4865.
10) (S)-Malate => Oxaloacetate. Reaction R00342 (Mrad2831_0919), as in step 7 of reaction sequence 2. Alternatively: (S)-Malate + Quinone <=> Oxaloacetate + Hydroquinone (R00361, EC 1.1.5.4). Catalysed by malate dehydrogenase (quinone): Mrad2831_0349, Mrad2831_4862.

Reaction sequence 4
1) Glycerone phosphate <=> D-Glyceraldehyde 3-phosphate. D-Glyceraldehyde 3-phosphate <=> Glycerone phosphate (R01015, EC 5.3.1.1). Catalysed by triosephosphate isomerase (TIM): Mrad2831_3104.
2) D-Glyceraldehyde 3-phosphate <=> 3-Phospho-D-glyceroyl phosphate. D-Glyceraldehyde 3-phosphate + Orthophosphate + NAD+ <=> 3-Phospho-D-glyceroyl phosphate + NADH + H+ (R01061, EC 1.2.1.12). Catalysed by glyceraldehyde 3-phosphate dehydrogenase (phosphorylating): Mrad2831_0160.
3) 3-Phospho-D-glyceroyl phosphate <=> 3-Phospho-D-glycerate. ATP + 3-Phospho-D-glycerate <=> ADP + 3-Phospho-D-glyceroyl phosphate (R01512, EC 2.7.2.3). Catalysed by phosphoglycerate kinase: Mrad2831_0158.
4) 3-Phospho-D-glycerate <=> 2-Phospho-D-glycerate. 2-Phospho-D-glycerate <=> 3-Phospho-D-glycerate (R01518, EC 5.4.2.11, 5.4.2.12). Catalysed by 2,3-bisphosphoglycerate-dependent phosphoglycerate mutase: Mrad2831_0115, Mrad2831_5270, Mrad2831_6372; 2,3-bisphosphoglycerate-independent phosphoglycerate mutase: Mrad2831_4623.
5) 2-Phospho-D-glycerate <=> Phosphoenolpyruvate. Reaction R00658 (Mrad2831_0984), as in step 5 of reaction sequence 2.
6) Phosphoenolpyruvate => Pyruvate. ATP + Pyruvate <=> ADP + Phosphoenolpyruvate (R00200, EC 2.7.1.40). Catalysed by pyruvate kinase: Mrad2831_0128, Mrad2831_3358.

Reaction sequence 5
1) beta-D-Glucose 6-phosphate => D-Glucono-1,5-lactone 6-phosphate. Reaction R02736 (Mrad2831_3905, Mrad2831_4314), as in step 1 of reaction sequence 1.
2) D-Glucono-1,5-lactone 6-phosphate => 6-Phospho-D-gluconate. Reaction R02035 (Mrad2831_2308, Mrad2831_3411), as in step 2 of reaction sequence 1.
3) 6-Phospho-D-gluconate => 2-Dehydro-3-deoxy-6-phospho-D-gluconate. 6-Phospho-D-gluconate <=> 2-Dehydro-3-deoxy-6-phospho-D-gluconate + H2O (R02036, EC 4.2.1.12). Catalysed by phosphogluconate dehydratase: Mrad2831_3428.
4) 2-Dehydro-3-deoxy-6-phospho-D-gluconate <=> D-Glyceraldehyde 3-phosphate + Pyruvate (R05605, EC 4.1.2.14). Catalysed by 2-dehydro-3-deoxyphosphogluconate aldolase / (4S)-4-hydroxy-2-oxoglutarate aldolase: Mrad2831_3429.

Reaction sequence 6
1) 3-Phospho-D-glycerate => 3-Phosphonooxypyruvate. 3-Phospho-D-glycerate + NAD+ <=> 3-Phosphonooxypyruvate + NADH + H+ (R01513, EC 1.1.1.95). Catalysed by D-3-phosphoglycerate dehydrogenase / 2-oxoglutarate reductase: Mrad2831_1426, Mrad2831_1474, Mrad2831_2449, Mrad2831_3405, Mrad2831_4405.
2) 3-Phosphonooxypyruvate => O-Phospho-L-serine. O-Phospho-L-serine + 2-Oxoglutarate <=> 3-Phosphonooxypyruvate + L-Glutamate (R04173, EC 2.6.1.52). Catalysed by phosphoserine aminotransferase: Mrad2831_3625.
3) O-Phospho-L-serine => L-Serine. O-Phospho-L-serine + H2O <=> L-Serine + Orthophosphate (R00582, EC 3.1.3.3). Catalysed by phosphoserine phosphatase: Mrad2831_4531.

Reaction sequence 7
1) Propanoyl-CoA => (S)-Methylmalonyl-CoA. ATP + Propanoyl-CoA + HCO3- <=> ADP + Orthophosphate + (S)-Methylmalonyl-CoA (R01859, EC 6.4.1.3). Catalysed by propionyl-CoA carboxylase alpha subunit: Mrad2831_2750; propionyl-CoA carboxylase beta subunit: Mrad2831_2835.
2) (S)-Methylmalonyl-CoA => (R)-Methylmalonyl-CoA. (R)-Methylmalonyl-CoA <=> (S)-Methylmalonyl-CoA (R02765, EC 5.1.99.1). Catalysed by methylmalonyl-CoA/ethylmalonyl-CoA epimerase: Mrad2831_2043.
3) (R)-Methylmalonyl-CoA <=> Succinyl-CoA (R00833, EC 5.4.99.2). Catalysed by methylmalonyl-CoA mutase: Mrad2831_1736, Mrad2831_3135.

Reaction sequence 8
1) L-Serine => O-Acetyl-L-serine. L-Serine + Acetyl-CoA <=> O-Acetyl-L-serine + CoA (R00586, EC 2.3.1.30). Catalysed by serine O-acetyltransferase: Mrad2831_1429, Mrad2831_3774, Mrad2831_5477, Mrad2831_5478.
2) O-Acetyl-L-serine + Hydrogen sulfide => L-Cysteine. O-Acetyl-L-serine + Hydrogen sulfide <=> L-Cysteine + Acetate (R00897, EC 2.5.1.47). Catalysed by cysteine synthase: Mrad2831_1100, Mrad2831_3363, Mrad2831_4017.

Reaction sequence 9
1) (S)-Malate <=> Pyruvate + CO2. (S)-Malate + NADP+ <=> Pyruvate + CO2 + NADPH + H+ (R00216, EC 1.1.1.40). Catalysed by malate dehydrogenase (oxaloacetate-decarboxylating)(NADP+): Mrad2831_0498.
2) Pyruvate => Phosphoenolpyruvate. ATP + Pyruvate + Orthophosphate <=> AMP + Phosphoenolpyruvate + Diphosphate (R00206, EC 2.7.9.1). Catalysed by pyruvate, orthophosphate dikinase: Mrad2831_2808.

Reaction sequence 10 (genes listed for only part of it)
1) Acetyl-CoA <=> Acetoacetyl-CoA. 2 Acetyl-CoA <=> CoA + Acetoacetyl-CoA (R00238, EC 2.3.1.16, 2.3.1.9). Catalysed by acetyl-CoA C-acetyltransferase: Mrad2831_0003, Mrad2831_0689, Mrad2831_1059, Mrad2831_4451, Mrad2831_5118.
2) Acetoacetyl-CoA <=> (R)-3-Hydroxybutanoyl-CoA. (R)-3-Hydroxybutanoyl-CoA + NADP+ <=> Acetoacetyl-CoA + NADPH + H+ (R01977, EC 1.1.1.36). Catalysed by acetoacetyl-CoA reductase: Mrad2831_5119.
3) (R)-3-Hydroxybutanoyl-CoA <=> Crotonoyl-CoA. (R)-3-Hydroxybutanoyl-CoA <=> Crotonoyl-CoA + H2O (R03027, EC 4.2.1.55). Catalysed by 3-hydroxybutyryl-CoA dehydratase: Mrad2831_5041.
4) Crotonoyl-CoA => (2S)-Ethylmalonyl-CoA. (2S)-Ethylmalonyl-CoA + NADP+ <=> Crotonoyl-CoA + CO2 + NADPH + H+ (R09291, EC 1.3.1.85). Catalysed by crotonyl-CoA carboxylase/reductase: Mrad2831_1105.
5) (2S)-Ethylmalonyl-CoA <=> (2R)-Ethylmalonyl-CoA (R09979, EC 5.1.99.1). Catalysed by methylmalonyl-CoA/ethylmalonyl-CoA epimerase: Mrad2831_2043.
6) (2R)-Ethylmalonyl-CoA <=> (2S)-Methylsuccinyl-CoA (R09292, EC 5.4.99.63). Catalysed by ethylmalonyl-CoA mutase: Mrad2831_1106.
7) (2S)-Methylsuccinyl-CoA => 2-Methylfumaryl-CoA. (2S)-Methylsuccinyl-CoA + Electron-transferring flavoprotein <=> 2-Methylfumaryl-CoA + Reduced electron-transferring flavoprotein (R09293, EC 1.3.8.12). Catalysed by (2S)-methylsuccinyl-CoA dehydrogenase: Mrad2831_4351.
8) 2-Methylfumaryl-CoA <=> L-erythro-3-Methylmalyl-CoA. L-erythro-3-Methylmalyl-CoA <=> 2-Methylfumaryl-CoA + H2O (R05076, EC 4.2.1.148). Catalysed by 2-methylfumaryl-CoA hydratase: Mrad2831_4465.
9) L-erythro-3-Methylmalyl-CoA <=> Propanoyl-CoA + Glyoxylate. Propanoyl-CoA + Glyoxylate <=> L-erythro-3-Methylmalyl-CoA (R00934, EC 4.1.3.24). Catalysed by malyl-CoA/(S)-citramalyl-CoA lyase: Mrad2831_1650, Mrad2831_3663.
10) Glyoxylate <=> L-Malyl-CoA. Reaction R00473 (Mrad2831_1650, Mrad2831_3663), as in step 9 of reaction sequence 2.
11) L-Malyl-CoA => (S)-Malate. Reaction R10612. No gene is listed for this step.
12) From the product of step 9: Propanoyl-CoA => (S)-Methylmalonyl-CoA. Reaction R01859 (Mrad2831_2750, Mrad2831_2835), as in step 1 of reaction sequence 7.
13) (S)-Methylmalonyl-CoA => (R)-Methylmalonyl-CoA. Reaction R02765 (Mrad2831_2043), as in step 2 of reaction sequence 7.
14) (R)-Methylmalonyl-CoA => Succinyl-CoA. Reaction R00833 (Mrad2831_1736, Mrad2831_3135), as in step 3 of reaction sequence 7.

Reaction sequence 11 (genes listed for only part of it)
1) CO2 + D-Ribulose 1,5-bisphosphate => 3-Phospho-D-glycerate. Reaction R00024. No gene is listed for this step.
2) 3-Phospho-D-glycerate <=> 3-Phospho-D-glyceroyl phosphate. Reaction R01512 (Mrad2831_0158), as in step 3 of reaction sequence 4.
3) 3-Phospho-D-glyceroyl phosphate <=> D-Glyceraldehyde 3-phosphate. Reaction R01061 (Mrad2831_0160), as in step 2 of reaction sequence 4.
4) D-Glyceraldehyde 3-phosphate <=> Glycerone phosphate. Reaction R01015 (Mrad2831_3104), as in step 1 of reaction sequence 4.
5) D-Glyceraldehyde 3-phosphate + Glycerone phosphate <=> D-Fructose 1,6-bisphosphate. D-Fructose 1,6-bisphosphate <=> Glycerone phosphate + D-Glyceraldehyde 3-phosphate (R01068, EC 4.1.2.13). Catalysed by fructose-bisphosphate aldolase, class II: Mrad2831_0156; fructose-bisphosphate aldolase, class I: Mrad2831_1112.
6) D-Fructose 1,6-bisphosphate => D-Fructose 6-phosphate. D-Fructose 1,6-bisphosphate + H2O <=> D-Fructose 6-phosphate + Orthophosphate (R00762, EC 3.1.3.11). Catalysed by fructose-1,6-bisphosphatase I: Mrad2831_3559; fructose-1,6-bisphosphatase II / sedoheptulose-1,7-bisphosphatase: Mrad2831_2918.
7) D-Fructose 6-phosphate + D-Glyceraldehyde 3-phosphate <=> D-Erythrose 4-phosphate + D-Xylulose 5-phosphate. Reaction R01067 (Mrad2831_2305, Mrad2831_3002, Mrad2831_3003), as in step 8 of reaction sequence 1.
8) D-Erythrose 4-phosphate + Glycerone phosphate => Sedoheptulose 1,7-bisphosphate. Sedoheptulose 1,7-bisphosphate <=> Glycerone phosphate + D-Erythrose 4-phosphate (R01829, EC 4.1.2.13). Catalysed by fructose-bisphosphate aldolase, class II: Mrad2831_0156; fructose-bisphosphate aldolase, class I: Mrad2831_1112.
9) From the product of step 7: D-Erythrose 4-phosphate + D-Fructose 6-phosphate <=> Sedoheptulose 7-phosphate + D-Glyceraldehyde 3-phosphate. Reaction R08575 (Mrad2831_2306), as in step 7 of reaction sequence 1.
10) From the product of step 8: Sedoheptulose 1,7-bisphosphate => Sedoheptulose 7-phosphate. Sedoheptulose 1,7-bisphosphate + H2O <=> Sedoheptulose 7-phosphate + Orthophosphate (R01845, EC 3.1.3.11, 3.1.3.37). Catalysed by fructose-1,6-bisphosphatase II / sedoheptulose-1,7-bisphosphatase: Mrad2831_2918.
11) Sedoheptulose 7-phosphate + D-Glyceraldehyde 3-phosphate <=> D-Ribose 5-phosphate + D-Xylulose 5-phosphate. Reaction R01641 (Mrad2831_2305, Mrad2831_3002, Mrad2831_3003), as in step 6 of reaction sequence 1.
12) D-Ribose 5-phosphate <=> D-Ribulose 5-phosphate. Reaction R01056 (Mrad2831_2699), as in step 5 of reaction sequence 1.
13) From the product of step 11: D-Xylulose 5-phosphate <=> D-Ribulose 5-phosphate. Reaction R01529 (Mrad2831_3557), as in step 4 of reaction sequence 1.
14) D-Ribulose 5-phosphate => D-Ribulose 1,5-bisphosphate. ATP + D-Ribulose 5-phosphate <=> ADP + D-Ribulose 1,5-bisphosphate (R01523, EC 2.7.1.19). Catalysed by phosphoribulokinase: Mrad2831_3558.

Reaction sequence 12 (genes listed for only part of it)
1) Acetyl-CoA => Malonyl-CoA. ATP + Acetyl-CoA + HCO3- <=> ADP + Orthophosphate + Malonyl-CoA (R00742, EC 6.4.1.2). Catalysed by acetyl-CoA carboxylase, biotin carboxylase subunit: Mrad2831_2705; acetyl-CoA carboxylase carboxyl transferase subunit alpha: Mrad2831_1862; acetyl-CoA carboxylase carboxyl transferase subunit beta: Mrad2831_3381; acetyl-CoA carboxylase biotin carboxyl carrier protein: Mrad2831_2704.
2) Malonyl-CoA => 3-Oxopropanoate. Reaction R00740. No gene is listed for this step.
3) 3-Oxopropanoate => 3-Hydroxypropanoate. Reaction R09289. No gene is listed for this step.
4) 3-Hydroxypropanoate => 3-Hydroxypropionyl-CoA. Reaction R09286. No gene is listed for this step.
5) 3-Hydroxypropionyl-CoA => Propenoyl-CoA. 3-Hydroxypropionyl-CoA <=> Propenoyl-CoA + H2O (R03045, EC 4.2.1.17). Catalysed by 3-hydroxyacyl-CoA dehydrogenase / enoyl-CoA hydratase / 3-hydroxybutyryl-CoA epimerase: Mrad2831_0006.
6) Propenoyl-CoA => Propanoyl-CoA. Reaction R00919. No gene is listed for this step.
7) Propanoyl-CoA => (S)-Methylmalonyl-CoA. Reaction R01859 (Mrad2831_2750, Mrad2831_2835), as in step 1 of reaction sequence 7.
8) (S)-Methylmalonyl-CoA => (R)-Methylmalonyl-CoA. Reaction R02765 (Mrad2831_2043), as in step 2 of reaction sequence 7.
9) (R)-Methylmalonyl-CoA => Succinyl-CoA. Reaction R00833 (Mrad2831_1736, Mrad2831_3135), as in step 3 of reaction sequence 7.
10) Succinyl-CoA <=> Succinate. Reaction R00406. No gene is listed for this step.
11) Succinate <=> Fumarate. Reaction R02164 (Mrad2831_0459, Mrad2831_0460, Mrad2831_0457, Mrad2831_0458, Mrad2831_5984, Mrad2831_5989, Mrad2831_5988, Mrad2831_5987), as in step 8 of reaction sequence 3.
12) Fumarate <=> (S)-Malate. Reaction R01082 (Mrad2831_4521, Mrad2831_4865), as in step 9 of reaction sequence 3.
13) (S)-Malate <=> L-Malyl-CoA. Reaction R00406. No gene is listed for this step.
14) L-Malyl-CoA <=> Acetyl-CoA + Glyoxylate. Reaction R00473 (Mrad2831_1650, Mrad2831_3663), as in step 9 of reaction sequence 2.
15) From the product of step 6: Propanoyl-CoA <=> L-erythro-3-Methylmalyl-CoA. Reaction R00934 (Mrad2831_1650, Mrad2831_3663), as in step 9 of reaction sequence 10.
16) L-erythro-3-Methylmalyl-CoA <=> 2-Methylfumaryl-CoA. Reaction R05076 (Mrad2831_4465), as in step 8 of reaction sequence 10.
17) 2-Methylfumaryl-CoA => 3-Methylfumaryl-CoA. Reaction R09283. No gene is listed for this step.
18) 3-Methylfumaryl-CoA => (3S)-Citramalyl-CoA. 3-Methylfumaryl-CoA + H2O <=> (3S)-Citramalyl-CoA (R09282, EC 4.2.1.153). Catalysed by 3-methylfumaryl-CoA hydratase: Mrad2831_2851.
19) (3S)-Citramalyl-CoA <=> Acetyl-CoA + Pyruvate (R00237, EC 4.1.3.25). Catalysed by malyl-CoA/(S)-citramalyl-CoA lyase: Mrad2831_1650, Mrad2831_3663.

Reaction sequence 13 (genes listed for only part of it)
1) Oxaloacetate + Propanoyl-CoA <=> 2-Methylcitrate. Reaction R00931. No gene is listed for this step.
2) 2-Methylcitrate => 2-Methyl-trans-aconitate. Reaction R11263. No gene is listed for this step.
3) 2-Methyl-trans-aconitate => (Z)-But-2-ene-1,2,3-tricarboxylate. Reaction R11264. No gene is listed for this step.
* Alternative to steps 2-3: 2-Methylcitrate => (Z)-But-2-ene-1,2,3-tricarboxylate. 2-Methylcitrate <=> (Z)-But-2-ene-1,2,3-tricarboxylate + H2O (R04424, EC 4.2.1.79). Catalysed by 2-methylcitrate dehydratase: Mrad2831_4133.
4) (Z)-But-2-ene-1,2,3-tricarboxylate <=> (2S,3R)-3-Hydroxybutane-1,2,3-tricarboxylate. (2S,3R)-3-Hydroxybutane-1,2,3-tricarboxylate <=> (Z)-But-2-ene-1,2,3-tricarboxylate + H2O (R04425, EC 4.2.1.99). Catalysed by aconitate hydratase A / 2-methylisocitrate dehydratase: Mrad2831_3580.
5) (2S,3R)-3-Hydroxybutane-1,2,3-tricarboxylate <=> Succinate. Reaction R00409. No gene is listed for this step.
6) Succinate <=> Fumarate. Reaction R02164 (Mrad2831_0459, Mrad2831_0460, Mrad2831_0457, Mrad2831_0458, Mrad2831_5984, Mrad2831_5989, Mrad2831_5988, Mrad2831_5987), as in step 8 of reaction sequence 3.
7) Fumarate <=> (S)-Malate. Reaction R01082 (Mrad2831_4521, Mrad2831_4865), as in step 9 of reaction sequence 3.
8) (S)-Malate => Oxaloacetate. Reaction R00342 (Mrad2831_0919), as in step 7 of reaction sequence 2. Alternatively: Reaction R00361 (Mrad2831_0349, Mrad2831_4862), as in step 10 of reaction sequence 3.

Further reactions
* Crotonoyl-CoA <=> (S)-3-Hydroxybutanoyl-CoA. (S)-3-Hydroxybutanoyl-CoA <=> Crotonoyl-CoA + H2O (R03026, EC 4.2.1.17). Catalysed by 3-hydroxyacyl-CoA dehydrogenase / enoyl-CoA hydratase / 3-hydroxybutyryl-CoA epimerase: Mrad2831_0006.
* (S)-3-Hydroxybutanoyl-CoA <=> Acetoacetyl-CoA. (S)-3-Hydroxybutanoyl-CoA + NAD+ <=> Acetoacetyl-CoA + NADH + H+ (R01975, EC 1.1.1.35). Catalysed by 3-hydroxyacyl-CoA dehydrogenase / enoyl-CoA hydratase / 3-hydroxybutyryl-CoA epimerase: Mrad2831_0006; 3-hydroxyacyl-CoA dehydrogenase: Mrad2831_1058.
* alpha-D-Glucose => alpha-D-Glucose 6-phosphate. ATP + alpha-D-Glucose <=> ADP + alpha-D-Glucose 6-phosphate (R01786, EC 2.7.1.2). Catalysed by glucokinase: Mrad2831_5495.
* Hydrogen peroxide => Oxygen. 2 Hydrogen peroxide <=> Oxygen + 2 H2O (R00009, EC 1.11.1.6). Catalysed by catalase: Mrad2831_0632, Mrad2831_1888, Mrad2831_4410.
* Glyoxylate + L-Glutamate => 2-Oxoglutarate + Glycine. Glycine + 2-Oxoglutarate <=> Glyoxylate + L-Glutamate (R00372, EC 2.6.1.44). Catalysed by alanine-glyoxylate transaminase / serine-glyoxylate transaminase / serine-pyruvate transaminase: Mrad2831_3670.
* Glyoxylate => Glycine. L-Alanine + Glyoxylate <=> Pyruvate + Glycine (R00369, EC 2.6.1.44). Catalysed by alanine-glyoxylate transaminase / serine-glyoxylate transaminase / serine-pyruvate transaminase: Mrad2831_3670.
* Glycine => Ammonia. Glycine + Tetrahydrofolate + NAD+ <=> 5,10-Methylenetetrahydrofolate + Ammonia + CO2 + NADH + H+ (R01221, EC 1.4.1.27). Catalysed by dihydrolipoyl dehydrogenase: Mrad2831_0926, Mrad2831_0994, Mrad2831_3724, Mrad2831_5611.
* CO2 <=> Formylmethanofuran. Formylmethanofuran + 2 Oxidized ferredoxin + H2O <=> Methanofuran + 2 Reduced ferredoxin + CO2 + 2 H+ (R03015, EC 1.2.7.12). Catalysed by formylmethanofuran dehydrogenase subunit A: Mrad2831_0525; formylmethanofuran dehydrogenase subunit B: Mrad2831_0526; formylmethanofuran dehydrogenase subunit C: Mrad2831_0523.
* Formylmethanofuran => 5-Formyl-5,6,7,8-tetrahydromethanopterin. Formylmethanofuran + 5,6,7,8-Tetrahydromethanopterin <=> Methanofuran + 5-Formyl-5,6,7,8-tetrahydromethanopterin (R03390, EC 2.3.1.101). Catalysed by formylmethanofuran--tetrahydromethanopterin N-formyltransferase: Mrad2831_0524.
* 5-Formyl-5,6,7,8-tetrahydromethanopterin <=> 5,10-Methenyltetrahydromethanopterin. 5,10-Methenyltetrahydromethanopterin + H2O <=> 5-Formyl-5,6,7,8-tetrahydromethanopterin + H+ (R03464, EC 3.5.4.27). Catalysed by methenyltetrahydromethanopterin cyclohydrolase: Mrad2831_0530.
* Acetate <=> Acetyl phosphate. ATP + Acetate <=> ADP + Acetyl phosphate (R00315, EC 2.7.2.1). Catalysed by acetate kinase: Mrad2831_0422, Mrad2831_2610.
* Acetate => Acetyl-CoA. ATP + Acetate + CoA <=> AMP + Diphosphate + Acetyl-CoA (R00235, EC 6.2.1.1). Catalysed by acetyl-CoA synthetase: Mrad2831_3780, Mrad2831_5598.
* Formate + Tetrahydrofolate => 10-Formyltetrahydrofolate. Tetrahydrofolate + Formate + ATP <=> ADP + Orthophosphate + 10-Formyltetrahydrofolate (R00943, EC 6.3.4.3). Catalysed by formate--tetrahydrofolate ligase: Mrad2831_4072.
* 10-Formyltetrahydrofolate => 5,10-Methenyltetrahydrofolate. 5,10-Methenyltetrahydrofolate + H2O <=> 10-Formyltetrahydrofolate + H+ (R01655, EC 3.5.4.9). Catalysed by methenyltetrahydrofolate cyclohydrolase: Mrad2831_3667.
* 5,10-Methylenetetrahydrofolate => 5-Methyltetrahydrofolate. 5-Methyltetrahydrofolate + NAD+ <=> 5,10-Methylenetetrahydrofolate + NADH + H+ (R07168, EC 1.5.1.54). Catalysed by methylenetetrahydrofolate reductase (NADH): Mrad2831_2124.
* 3-Oxopropanoate => Acetyl-CoA. 3-Oxopropanoate + CoA + NAD+ <=> Acetyl-CoA + CO2 + NADH + H+ (R00705, EC 1.2.1.18, 1.2.1.27). Catalysed by malonate-semialdehyde dehydrogenase (acetylating) / methylmalonate-semialdehyde dehydrogenase: Mrad2831_3785.
* 3-Oxopropanoate => Acetyl-CoA. 3-Oxopropanoate + CoA + NADP+ <=> Acetyl-CoA + CO2 + NADPH + H+ (R00706, EC 1.2.1.18). Catalysed by malonate-semialdehyde dehydrogenase (acetylating) / methylmalonate-semialdehyde dehydrogenase: Mrad2831_3785.
* 2-Dehydro-3-deoxy-D-gluconate => 2-Dehydro-3-deoxy-6-phospho-D-gluconate. ATP + 2-Dehydro-3-deoxy-D-gluconate <=> ADP + 2-Dehydro-3-deoxy-6-phospho-D-gluconate (R01541, EC 2.7.1.45). Catalysed by 2-dehydro-3-deoxygluconokinase: Mrad2831_1665.
* Oxaloacetate => Phosphoenolpyruvate. ATP + Oxaloacetate <=> ADP + Phosphoenolpyruvate + CO2 (R00341, EC 4.1.1.49). Catalysed by phosphoenolpyruvate carboxykinase (ATP): Mrad2831_3144.
* Dihydrolipoylprotein => Lipoylprotein. Dihydrolipoylprotein + NAD+ <=> Lipoylprotein + NADH + H+ (R03815, EC 1.8.1.4). Catalysed by dihydrolipoyl dehydrogenase: Mrad2831_0926, Mrad2831_0994, Mrad2831_3724, Mrad2831_5611.
* Methanol => Formaldehyde. Methanol + 2 Ferricytochrome cL <=> Formaldehyde + 2 Ferrocytochrome cL + 2 H+ (R01146, EC 1.1.2.7). Catalysed by methanol dehydrogenase (cytochrome c) subunit 1: Mrad2831_4210; methanol dehydrogenase (cytochrome c) subunit 2: Mrad2831_4207.
* D-Ribose 5-phosphate <=> 5-Phospho-alpha-D-ribose 1-diphosphate. ATP + D-Ribose 5-phosphate <=> AMP + 5-Phospho-alpha-D-ribose 1-diphosphate (R01049, EC 2.7.6.1). Catalysed by ribose-phosphate pyrophosphokinase: Mrad2831_1487.
* (S)-Malate <=> Acetyl-CoA + Glyoxylate. (S)-Malate + CoA <=> Acetyl-CoA + H2O + Glyoxylate (R00472, EC 2.3.3.9). Catalysed by malate synthase: Mrad2831_1717.
* Pyruvate => Acetyl-CoA. Pyruvate + CoA + NAD+ <=> Acetyl-CoA + CO2 + NADH + H+ (R00209, EC 1.2.1.104). Catalysed by pyruvate dehydrogenase E1 component subunit alpha: Mrad2831_0988; pyruvate dehydrogenase E1 component subunit beta: Mrad2831_0989; pyruvate dehydrogenase E1 component: Mrad2831_5613; dihydrolipoyl dehydrogenase: Mrad2831_0926, Mrad2831_0994, Mrad2831_3724, Mrad2831_5611; pyruvate dehydrogenase E2 component (dihydrolipoyllysine-residue acetyltransferase): Mrad2831_0992, Mrad2831_5612.
* (S)-3-Hydroxybutanoyl-CoA <=> Acetoacetyl-CoA. (S)-3-Hydroxybutanoyl-CoA + NADP+ <=> Acetoacetyl-CoA + NADPH + H+ (R01976, EC 1.1.1.157). Catalysed by 3-hydroxybutyryl-CoA dehydrogenase: Mrad2831_1939, Mrad2831_2962.
* 2-Oxoglutarate => Succinyl-CoA. 2-Oxoglutarate + CoA + NAD+ <=> Succinyl-CoA + CO2 + NADH + H+ (R08549, EC 1.2.1.105). Catalysed by 2-oxoglutarate dehydrogenase E1 component: Mrad2831_0922; dihydrolipoyl dehydrogenase: Mrad2831_0926, Mrad2831_0994, Mrad2831_3724, Mrad2831_5611; 2-oxoglutarate dehydrogenase E2 component (dihydrolipoamide succinyltransferase): Mrad2831_0924.
* alpha-D-Glucose 6-phosphate <=> beta-D-Fructose 6-phosphate (R02740, EC 5.3.1.9). Catalysed by transaldolase / glucose-6-phosphate isomerase: Mrad2831_2306.
* L-Serine => Ammonia + Pyruvate. L-Serine <=> Pyruvate + Ammonia (R00220, EC 4.3.1.17, 4.3.1.19). Catalysed by L-serine dehydratase: Mrad2831_2483; threonine dehydratase: Mrad2831_0627.
* Formylmethanofuran => Formate. Formylmethanofuran + H2O <=> Formate + Methanofuran (R08060, EC 1.2.7.12). Catalysed by formylmethanofuran dehydrogenase subunit A: Mrad2831_0525; formylmethanofuran dehydrogenase subunit B: Mrad2831_0526; formylmethanofuran dehydrogenase subunit C: Mrad2831_0523.
* Formate => CO2. Formate + NAD+ <=> H+ + CO2 + NADH (R00519, EC 1.17.1.9). Catalysed by formate dehydrogenase major subunit: Mrad2831_1092, Mrad2831_1093, Mrad2831_3203, Mrad2831_4998, Mrad2831_6171; formate dehydrogenase iron-sulfur subunit: Mrad2831_1091, Mrad2831_3204, Mrad2831_4997; formate dehydrogenase subunit delta: Mrad2831_4999; formate dehydrogenase subunit gamma: Mrad2831_1090, Mrad2831_3205, Mrad2831_4996; formate dehydrogenase beta subunit: Mrad2831_6172.
* 5,10-Methylenetetrahydromethanopterin => 5,10-Methenyltetrahydromethanopterin. 5,10-Methylenetetrahydromethanopterin + NADP+ <=> 5,10-Methenyltetrahydromethanopterin + NADPH (R08059, EC 1.5.1.-). Catalysed by methylene-tetrahydromethanopterin dehydrogenase: Mrad2831_0528.
* D-Gluconic acid => 6-Phospho-D-gluconate. ATP + D-Gluconic acid <=> ADP + 6-Phospho-D-gluconate (R01737, EC 2.7.1.12). Catalysed by gluconokinase: Mrad2831_3770.
* Formaldehyde => 5,10-Methylenetetrahydromethanopterin. 5,6,7,8-Tetrahydromethanopterin + Formaldehyde <=> 5,10-Methylenetetrahydromethanopterin + H2O (R08058, EC 4.2.1.147). Catalysed by 5,6,7,8-tetrahydromethanopterin hydro-lyase: Mrad2831_0533, Mrad2831_2016, Mrad2831_4467.
* Formamide => Formate + Ammonia. Formamide + H2O <=> Formate + Ammonia (R00524, EC 3.5.1.49). Catalysed by formamidase: Mrad2831_5506.
* Links beta-D-Glucose and D-Glucono-1,5-lactone. beta-D-Glucose + NAD+ <=> D-Glucono-1,5-lactone + NADH + H+ (R01520, EC 1.1.1.47). Catalysed by glucose 1-dehydrogenase: Mrad2831_1756.
* D-Glucono-1,5-lactone => D-Gluconic acid. D-Glucono-1,5-lactone + H2O <=> D-Gluconic acid (R01519, EC 3.1.1.17). Catalysed by gluconolactonase: Mrad2831_0597, Mrad2831_2122, Mrad2831_4136, Mrad2831_5415, Mrad2831_5439, Mrad2831_6221.
* Links beta-D-Glucose and D-Glucono-1,5-lactone. beta-D-Glucose + NADP+ <=> D-Glucono-1,5-lactone + NADPH + H+ (R01521, EC 1.1.1.47). Catalysed by glucose 1-dehydrogenase: Mrad2831_1756.

Name of this pathway: Carbon metabolism - Methylobacterium radiotolerans
KEGG pathway mrd01200
Class: Pathway map

Carbon metabolism is the most basic aspect of life. This map presents an overall view of central carbon metabolism, where the number of carbons is shown for each compound denoted by a circle, excluding a cofactor (CoA, CoM, THF, or THMPT) that is replaced by an asterisk. The map contains carbon utilization pathways of glycolysis (map00010), pentose phosphate pathway (map00030), and citrate cycle (map00020), and six known carbon fixation pathways (map00710 and map00720) as well as some pathways of methane metabolism (map00680). The six carbon fixation pathways are: (1) reductive pentose phosphate cycle (Calvin cycle) in plants and cyanobacteria that perform oxygenic photosynthesis, (2) reductive citrate cycle in photosynthetic green sulfur bacteria and some chemolithoautotrophs, (3) 3-hydroxypropionate bi-cycle in photosynthetic green nonsulfur bacteria, two variants of 4-hydroxybutyrate pathways in Crenarchaeota called (4) hydroxypropionate-hydroxybutyrate cycle and (5) dicarboxylate-hydroxybutyrate cycle, and (6) reductive acetyl-CoA pathway in methanogenic bacteria.

Modules complete in this genome
* Serine biosynthesis, glycerate-3P => serine (M00020)
* Cysteine biosynthesis, serine => cysteine (M00021)
* Formaldehyde assimilation, serine pathway (M00346)
* Citrate cycle, first carbon oxidation, oxaloacetate => 2-oxoglutarate (M00010)
* Citrate cycle, second carbon oxidation, 2-oxoglutarate => oxaloacetate (M00011)
* Glycolysis, core module involving three-carbon compounds (M00002)
* Pentose phosphate pathway (Pentose phosphate cycle) (M00004)
* PRPP biosynthesis, ribose-5P => PRPP (M00005)
* Pentose phosphate pathway, oxidative phase, glucose-6P => ribulose-5P (M00006)
* Pentose phosphate pathway, non-oxidative phase, fructose-6P => ribose-5P (M00007)
* Entner-Doudoroff pathway, glucose-6P => glyceraldehyde-3P + pyruvate (M00008)
* Citrate cycle (TCA cycle, Krebs cycle) (M00009)
* Propanoyl-CoA metabolism, propanoyl-CoA => succinyl-CoA (M00741)
* CAM (Crassulacean acid metabolism), dark (M00168)
* Pyruvate oxidation, pyruvate => acetyl-CoA (M00307)
* CAM (Crassulacean acid metabolism), light (M00169)
